One subsystem of I48 (AGStecher/OMM12-Resource), a genome-scale metabolic model of Bacteroides caecimuris: 31 reactions and 4 genes.

reaction | equation | compartment | EC | gene rule | PMID
NAD+ phosphohydrolase | H2O + NAD => 2 H+ + AMP + Nicotinamide ribonucleotide | cytosol | 3.6.1.9, 3.6.1.19 | QQR16841_1 or QQR19087_1 | -
ATP:2'-deoxy-5-hydroxymethylcytidine-5'-diphosphate phosphotransferase | ATP + 2'-Deoxy-5-hydroxymethylcytidine-5'-diphosphate <=> ADP + 2'-Deoxy-5-hydroxymethylcytidine-5'-triphosphate | cytosol | 2.7.4.6 | - | -
ATP:UDP phosphotransferase | ATP + UDP <=> ADP + UTP | cytosol | 2.7.4.6 | - | -
Uridine triphosphate pyrophosphohydrolase | H2O + UTP => 2 H+ + PPi + UMP | cytosol | 3.6.1.9, 3.6.1.19 | QQR16841_1 or QQR19087_1 | -
FAD nucleotidohydrolase | H2O + FAD => 2 H+ + AMP + FMN | cytosol | 3.6.1.9, 3.6.1.19 | QQR16841_1 or QQR19087_1 | -
UDP-glucose glucophosphohydrolase | H2O + UDP-glucose => 2 H+ + UMP + Glucose-1-phosphate | cytosol | 3.6.1.9, 3.6.1.19 | QQR16841_1 or QQR19087_1 | -
ATP:GDP phosphotransferase | ATP + GDP <=> ADP + GTP | cytosol | 2.7.4.6 | - | -
ATP:nucleoside-diphosphate phosphotransferase | ATP + NDP <=> ADP + NTP | cytosol | 2.7.4.6 | - | -
GTP diphosphohydrolase (diphosphate-forming) | H2O + GTP => 2 H+ + PPi + GMP | cytosol | 3.6.1.9, 3.6.1.19 | QQR16841_1 or QQR19087_1 | -
ATP:GMP phosphotransferase | H+ + ATP + GMP <=> ADP + GDP | cytosol | 2.7.4.8 | QQR16719_1 | -
3'-phosphoadenylyl-sulfate sulfohydrolase | H2O + 3-phosphoadenylylsulfate => 2 H+ + Adenosine 3-5-bisphosphate + Sulfate | cytosol | 3.6.1.9, 3.6.1.19 | QQR16841_1 or QQR19087_1 | -
ATP:CDP phosphotransferase | ATP + CDP <=> ADP + CTP | cytosol | 2.7.4.6 | - | -
ATP:IDP phosphotransferase | ATP + IDP <=> ADP + ITP | cytosol | 2.7.4.6 | - | -
Inosine 5'-triphosphate pyrophosphohydrolase | H2O + ITP => 2 H+ + PPi + IMP | cytosol | 3.6.1.9, 3.6.1.19 | QQR16841_1 or QQR19087_1 | -
N6-(1,2-dicarboxyethyl)AMP AMP-lyase (fumarate-forming) | Adenylosuccinate <=> AMP + Fumarate | cytosol | 4.3.2.2 | QQR18782_1 | -
1-(5'-Phosphoribosyl)-5-amino-4-(N-succinocarboxamide)-imidazole AMP-lyase | SAICAR <=> H+ + Fumarate + AICAR | cytosol | 4.3.2.2 | QQR18782_1 | -
ATP:dADP phosphotransferase | ATP + dADP <=> ADP + dATP | cytosol | 2.7.4.6 | - | -
ATP:dTDP phosphotransferase | ATP + dTDP <=> ADP + TTP | cytosol | 2.7.4.6 | - | -
ATP:dCDP phosphotransferase | ATP + dCDP <=> ADP + dCTP | cytosol | 2.7.4.6 | - | -
ATP:dUDP phosphotransferase | ATP + dUDP <=> ADP + dUTP | cytosol | 2.7.4.6 | - | -
dUTP nucleotidohydrolase | H2O + dUTP => 2 H+ + PPi + dUMP | cytosol | 3.6.1.9, 3.6.1.19 | QQR16841_1 or QQR19087_1 | -
XTP pyrophosphohydrolase | H2O + XTP => 2 H+ + PPi + XMP | cytosol | 3.6.1.9, 3.6.1.19 | QQR16841_1 or QQR19087_1 | -
Deamino-NAD+ nucleotidohydrolase | H2O + Deamido-NAD => 2 H+ + AMP + Nicotinate ribonucleotide | cytosol | 3.6.1.9, 3.6.1.19 | QQR16841_1 or QQR19087_1 | -
Dephospho-CoA nucleotidohydrolase | H2O + Dephospho-CoA => 2 H+ + AMP + Phosphopantetheine | cytosol | 3.6.1.9, 3.6.1.19 | QQR16841_1 or QQR19087_1 | -
ATP:dIDP phosphotransferase | ATP + dIDP <=> ADP + dITP | cytosol | 2.7.4.6 | - | -
2'-Deoxyinosine-5'-triphosphate pyrophosphohydrolase | H2O + dITP => 2 H+ + PPi + dIMP | cytosol | 3.6.1.9, 3.6.1.19 | QQR16841_1 or QQR19087_1 | -
Dinucleotide nucleotidohydrolase | H2O + Dinucleotide => 2 Mononucleotide | cytosol | 3.6.1.9, 3.6.1.19 | QQR16841_1 or QQR19087_1 | -
inosine triphosphate pyrophosphatase | H2O + 6-Thioinosine-5'-triphosphate => H+ + PPi + 6-Thioinosine 5'-monophosphate | cytosol | 3.6.1.9, 3.6.1.19 | QQR16841_1 or QQR19087_1 | -
2'-Deoxyguanosine 5'-triphosphate diphosphohydrolase | H2O + dGTP => 2 H+ + PPi + dGMP | cytosol | 3.6.1.9, 3.6.1.19 | QQR16841_1 or QQR19087_1 | -
ATP:(d)GMP phosphotransferase | H+ + ATP + dGMP <=> ADP + dGDP | cytosol | 2.7.4.8 | QQR16719_1 | -
ATP:dGDP phosphotransferase | ATP + dGDP <=> ADP + dGTP | cytosol | 2.7.4.6 | - | -

Genes: QQR16841_1, QQR19087_1, QQR16719_1, QQR18782_1

Subsystem: dZTP biosynthesis